1328.24 (emmamglass/Bacterial_Pathogens_GENRE_Database): Pantothenate and CoA biosynthesis
Organism: Streptococcus anginosus
10 reactions and 13 genes.
The model file names no subsystems; reactions are grouped by the subsystem or pathway that their identifiers have in BiGG, VMH, KEGG or MetaCyc, so a group may be only a fragment of its pathway.
The model names genes by KEGG entries, such as sans:DK43_05825. These are probably homologs, not this organism's own genes.

1. (R)-Pantoate:NADP+ 2-oxidoreductase (rxn37906_c), EC 1.1.1.169
   Pantoate + NADP ⇌ 2-Dehydropantoate + NADPH + H+  (cytosol)
   Genes: sans:DK43_05825 or gtl:EP073_03675 or sans:DK43_02065 or sdz:Asd1617_00381

2. CoA:apo-[acyl-carrier-protein] pantetheinephosphotransferase (rxn06023_c), EC 2.7.8.-, 2.7.8.7
   apo-ACP + CoA ⇌ Adenosine 3-5-bisphosphate + ACP  (cytosol)
   Genes: sans:DK43_02315 or ahg:AHOG_18560

3. ATP:pantothenate 4'-phosphotransferase (rxn02128_c), EC 2.7.1.33, 2.7.1.34
   Pantetheine + ATP ⇌ Phosphopantetheine + ADP + H+  (cytosol)
   Genes: sans:DK43_05180

4. Pantetheine-Phosphate Adenylyltransferase (rxn32643_c), EC 2.7.7.3
   ATP + Phosphopantetheine → PPi + Dephospho-CoA  (cytosol)
   Genes: sans:DK43_08055

5. Dephospho-Coa Kinase (rxn33067_c), EC 2.7.1.24
   Dephospho-CoA + ATP → ADP + CoA + H+  (cytosol)
   Genes: sans:DK43_05945 or sesp:BN6_66870

6. ATP:pantothenate 4'-phosphotransferase (rxn12510_c), EC 2.7.1.33
   PAN + ATP ⇌ 4-phosphopantothenate + ADP + H+  (cytosol)
   Genes: sans:DK43_05180

7. (R)-4'-Phosphopantothenate:L-Cysteine Ligase (rxn09177_c), EC 6.3.2.5
   4-phosphopantothenate + CTP + L-Cysteine → PPi + CMP + 2 H+ + (R)-4'-Phosphopantothenoyl-L-cysteine  (cytosol)
   Genes: sang:SAIN_1087

8. ATP:pantothenate 4'-phosphotransferase (rxn03047_c), EC 2.7.1.33
   N-Pantothenoylcysteine + ATP ⇌ (R)-4'-Phosphopantothenoyl-L-cysteine + ADP + H+  (cytosol)
   Genes: sans:DK43_05180

9. N-[(R)-4'-Phosphopantothenoyl]-L-cysteine carboxy-lyase (rxn02341_c), EC 4.1.1.36
   (R)-4'-Phosphopantothenoyl-L-cysteine + H+ → CO2 + Phosphopantetheine  (cytosol)
   Genes: sang:SAIN_1088

10. Acetolactate Synthase (rxn33164_c), EC 2.2.1.6
   2 Pyruvate + H+ → ALCTT + CO2  (cytosol)
   Genes: sans:DK43_07095

Genes: sans:DK43_05825, gtl:EP073_03675, sans:DK43_02065, sdz:Asd1617_00381, sans:DK43_02315, ahg:AHOG_18560, sans:DK43_05945, sesp:BN6_66870, sans:DK43_05180, sans:DK43_08055, sang:SAIN_1088, sang:SAIN_1087, sans:DK43_07095